One subsystem of 439334.678 (emmamglass/ProbioticsAndWomensHealth), a genome-scale metabolic model of Mycobacterium avium subsp. hominissuis: 22 reactions and 21 genes.
The model file names no subsystems; reactions are grouped by the subsystem or pathway that their identifiers have in BiGG, VMH, KEGG or MetaCyc, so a group may be only a fragment of its pathway.
Identifiers like mtv:RVBD_0781 are KEGG genes, often of other species, which seem to stand in for this genome's matching genes.

1. 3,4-Dihydroxy-L-Phenylalanine:Oxygen 4,5-Oxidoreductase (Recyclizing), EC 1.13.11.-, 1.13.11.29
   L-Dopa + O2 -> 4-(L-Alanin-3-yl)-2-hydroxy-cis,cis-muconate 6-semialdehyde + H+  (cytosol)
   Genes: mtv:RVBD_0781

2. Adrenaline Oxidase, EC 1.4.3.4
   L-Adrenaline + H2O + O2 -> H2O2 + Methanamine + 3,4-Dihydroxymandelaldehyde  (cytosol)
   Genes: mav:MAV_4062

3. 3,4-Dihydroxyphenylglycolaldehyde Reductase, EC 1.1.1.1
   3,4-Dihydroxymandelaldehyde + NADH + H+ <-> 3,4-Dihydroxyphenylethyleneglycol + NAD  (cytosol)
   Genes: toy:FO059_07865 or msm:MSMEG_6616 or mpa:MAP_0595c or mav:MAV_5022 or rpb:RPB_1148 or gpo:GPOL_c28920 or lil:LA_0325 or mdx:BTO20_12475 or scu:SCE1572_03395 or mpa:MAP_1613c or mavi:RC58_11280

4. S-Adenosyl-L-methionine:catechol O-methyltransferase, EC 2.1.1.6
   S-Adenosyl-L-methionine + 3,4-Dihydroxyphenylethyleneglycol <-> 3-Methoxy-4-hydroxyphenylethyleneglycol + S-Adenosyl-homocysteine + H+  (cytosol)
   Genes: mgi:Mflv_3499 or mav:MAV_3069

5. Adrenaline O-Methyltransferase, EC 2.1.1.6
   S-Adenosyl-L-methionine + L-Adrenaline <-> S-Adenosyl-homocysteine + H+ + L-Metanephrine  (cytosol)
   Genes: mgi:Mflv_3499 or mav:MAV_3069

6. S-Adenosyl-L-methionine:catechol O-methyltransferase, EC 2.1.1.6
   Dihydroxymandelic acid + S-Adenosyl-L-methionine <-> Vanillylmandelic acid + S-Adenosyl-homocysteine + H+  (cytosol)
   Genes: mgi:Mflv_3499 or mav:MAV_3069

7. RXN6666-7, EC 2.1.1.6
   S-Adenosyl-L-methionine + Dopamine <-> S-Adenosyl-homocysteine + H+ + 3-Methoxytyramine  (cytosol)
   Genes: mgi:Mflv_3499 or mav:MAV_3069

8. S-Adenosyl-L-methionine:catechol O-methyltransferase, EC 2.1.1.25, 2.1.1.6
   Homoprotocatechuate + S-Adenosyl-L-methionine <-> Homovanillate + S-Adenosyl-homocysteine + H+  (cytosol)
   Genes: mgi:Mflv_3499 or mav:MAV_3069

9. Noradrenaline O-Methyltransferase, EC 2.1.1.6
   S-Adenosyl-L-methionine + Arterenol <-> S-Adenosyl-homocysteine + H+ + L-Normetanephrine  (cytosol)
   Genes: mgi:Mflv_3499 or mav:MAV_3069

10. Normetanephrine Oxidase, EC 1.4.3.4
   L-Normetanephrine + H2O + O2 -> 3-Methoxy-4-hydroxyphenylglycolaldehyde + NH3 + H2O2  (cytosol)
   Genes: mav:MAV_4062

11. 3-Methoxytyramine:Oxygen Oxidoreductase (Deaminating) (Copper-Containing), EC 1.4.3.4
   3-Methoxytyramine + H2O + O2 -> 3-Methoxy-4-hydroxyphenylacetaldehyde + NH3 + H2O2  (cytosol)
   Genes: mav:MAV_4062

12. Metanephrine Oxidase, EC 1.4.3.4
   L-Metanephrine + H2O + O2 -> H2O2 + Methanamine + 3-Methoxy-4-hydroxyphenylglycolaldehyde  (cytosol)
   Genes: mav:MAV_4062

13. 4-(2-Aminoethyl)-1,2-benzenediol:oxygen, EC 1.4.3.21, 1.4.3.4, 1.4.3.6
   Dopamine + H2O + O2 -> Protocatechuatealdehyde + NH3 + H2O2  (cytosol)
   Genes: mav:MAV_4062

14. Tyramine:oxygen oxidoreductase(deaminating)(flavin-containing), EC 1.4.3.21, 1.4.3.4, 1.4.3.6
   Tyramine + H2O + O2 -> 4-Hydroxyphenylacetaldehyde + NH3 + H2O2  (cytosol)
   Genes: mav:MAV_4062

15. Noradrenaline Oxidase, EC 1.4.3.4
   Arterenol + H2O + O2 -> NH3 + H2O2 + 3,4-Dihydroxymandelaldehyde  (cytosol)
   Genes: mav:MAV_4062

16. 5-Oxopent-3-ene-1,2,5-tricarboxylate carboxy-lyase, EC 4.1.1.68
   5-Carboxy-2-oxohept-3-enedioate + H+ -> 2-Hydroxyhepta-2,4-dienedioate + CO2  (cytosol)
   Genes: sti:Sthe_2803

17. rxn02885, EC 5.3.2.M1, 5.3.3.-
   2-Oxohept-3-enedioate <-> 2-Hydroxyhepta-2,4-dienedioate  (cytosol)
   Genes: sti:Sthe_2803

18. Homogentisate 1,2-dioxygenase, EC 1.13.11.5
   Homogentisate + O2 -> 4-Maleylacetoacetate + H+  (cytosol)
   Genes: mav:MAV_4022

19. 4-Fumarylacetoacetate fumarylhydrola, EC 3.7.1.2
   Fumarylacetoacetate + H2O -> H+ + Fumarate + Acetoacetate  (cytosol)
   Genes: blr:BRLA_c038320

20. 3-Maleylpyruvate cis-trans-isomerase, EC 5.2.1.2, 5.2.1.4
   Maleylpyruvate <-> 3-Fumarylpyruvate  (cytosol)
   Genes: nfr:ERS450000_00741

21. 3-Fumarylpyruvate Fumarylhydrolase, EC 3.7.1.-, 3.7.1.20, 3.7.1.5
   3-Fumarylpyruvate + H2O -> Pyruvate + H+ + Fumarate  (cytosol)
   Genes: fal:FRAAL6170

22. rxn01203, EC 4.1.2.-
   Pyruvate + 4-Oxobutanoate <-> 2,4-Dihydroxyhept-2-enedioate  (cytosol)
   Genes: mao:MAP4_0181

Genes: toy:FO059_07865, msm:MSMEG_6616, mpa:MAP_0595c, mav:MAV_5022, rpb:RPB_1148, gpo:GPOL_c28920, lil:LA_0325, mdx:BTO20_12475, scu:SCE1572_03395, mpa:MAP_1613c, mavi:RC58_11280, mao:MAP4_0181, mtv:RVBD_0781, mav:MAV_4062, sti:Sthe_2803, mgi:Mflv_3499, mav:MAV_3069, mav:MAV_4022, blr:BRLA_c038320, fal:FRAAL6170, nfr:ERS450000_00741

Subsystem: Tyrosine metabolism